Cardiolipin Biosynthesis CL(13:0/a-17:0/24:0/24:0) (SMP0196824)

Organism: Homo sapiens
Category: Metabolite Pathway / Metabolic

Reactions among these elements
1. Dihydroxyacetone phosphate + NADH => Glycerol 3-phosphate + NAD; enzyme: Glycerol-3-phosphate dehydrogenase [NAD(+)], cytoplasmic (GPD1)

Proteins
Glycerol-3-phosphate dehydrogenase [NAD(+)], cytoplasmic (GPD1, P21695); 1-Acyl-sn-glycerol-3-phosphate acyltransferase epsilon (AGPAT5, Q9NUQ2); Phosphatidate cytidylyltransferase 2 (CDS2, O95674); CDP-diacylglycerol--glycerol-3-phosphate 3-phosphatidyltransferase, mitochondrial (PGS1, Q32NB8); Phosphatidylglycerophosphatase and protein-tyrosine phosphatase 1 (PTPMT1, Q8WUK0); Cardiolipin synthase (CRLS1, Q9UJA2); Glycerol-3-phosphate acyltransferase

Genes in the diagram
GPAM

Metabolites
Anteisoheptadecanoyl-CoA; CDP-DG(24:0/24:0); Coenzyme A; Cytidine monophosphate; Cytidine triphosphate; Dihydroxyacetone phosphate; Glycerol 3-phosphate; Hydrogen Ion; NAD; NADH; PG(16:0/16:0); Phosphate; Pyrophosphate; Tridecanoyl-CoA; Water

Description
Cardiolipin (CL) is an important component of the inner mitochondrial membrane where it constitutes about 20% of the total lipid composition. It is essential for the optimal function of numerous enzymes that are involved in mitochondrial energy metabolism (Wikipedia). Cardiolipin biosynthesis occurs mainly in the mitochondria, but there also exists an alternative synthesis route for CDP-diacylglycerol that takes place in the endoplasmic reticulum. This second route may supplement this pathway. All membrane-localized enzymes are coloured dark green in the image. First, dihydroxyacetone phosphate (or glycerone phosphate) from glycolysis is used by the cytosolic enzyme glycerol-3-phosphate dehydrogenase [NAD(+)] to synthesize sn-glycerol 3-phosphate. Second, the mitochondrial outer membrane enzyme glycerol-3-phosphate acyltransferase esterifies an acyl-group to the sn-1 position of sn-glycerol 3-phosphate to form 1-acyl-sn-glycerol 3-phosphate (lysophosphatidic acid or LPA). Third, the enzyme 1-acyl-sn-glycerol-3-phosphate acyltransferase converts LPA into phosphatidic acid (PA or 1,2-diacyl-sn-glycerol 3-phosphate) by esterifying an acyl-group to the sn-2 position of the glycerol backbone. PA is then transferred to the inner mitochondrial membrane to continue cardiolipin synthesis. Fourth, magnesium-dependent phosphatidate cytidylyltransferase catalyzes the conversion of PA into CDP-diacylglycerol. Fifth, CDP-diacylglycerol--glycerol-3-phosphate 3-phosphatidyltransferase synthesizes phosphatidylglycerophosphate (PGP). Sixth, phosphatidylglycerophosphatase and protein-tyrosine phosphatase dephosphorylates PGP to form phosphatidylglycerol (PG). Last, cardiolipin synthase catalyzes the synthesis of cardiolipin by transferring a phosphatidyl group from a second CDP-diacylglycerol to PG. It requires a divalent metal cation cofactor.

References
PMID 16678169, PMID 21173190, PMID 22409430, PMID 18238778, PMID 16460752, PMID 24549054, PMID 7772607, PMID 14702039, PMID 17974005